AGORA2 Bifidobacterium bifidum PRL2010: Pentose and glucuronate interconversions
Organism: Bifidobacterium bifidum PRL2010
5 reactions and 5 genes.

1. L-arabinitol:NADP oxidoreductase, EC 1.1.1.21
   L-arabinitol + NADP+ <-> L-arabinose + H+ + NADPH  (cytosol)
   Genes: 702459.6.peg.1008 or 702459.6.peg.550 or 702459.6.peg.1009

2. L-arabinose isomerase, EC 5.3.1.4
   L-arabinose <-> L-Ribulose  (cytosol)

3. L-ribulose-5-phosphate 3-epimerase, EC 5.1.3.22, 5.-.-.-
   L-Ribulose 5-phosphate <-> L-Xylulose 5-phosphate  (cytosol)
   Genes: 702459.3.1030_38.peg

4. L-ribulose-phosphate 4-epimerase, EC 5.1.3.4
   L-Ribulose 5-phosphate <-> D-xylulose 5-phosphate(2-)  (cytosol)
   Genes: 702459.6.peg.393

5. xylose isomerase, EC 5.3.1.5
   aldehydo-D-xylose <-> D-xylulose  (cytosol)